Nucleotide salvage pathway in Bacteroides vulgatus ERR2221272
Subsystem of AGORA2 Bacteroides vulgatus ERR2221272, a genome-scale metabolic model of Bacteroides vulgatus ERR2221272, version 2.01. It holds 4 reactions and 3 genes.

1. Adenine Phosphoribosyltransferase (ADPT), EC 2.4.2.7, 2.4.2.8
   Adenine + 5-Phospho-alpha-D-ribose 1-diphosphate → AMP + Diphosphate  (cytosol)
   Genes: ERR2221272.contigs.RAST.CDS.1373
   Rhea 16612; KEGG R00190; MetaNetX MNXR95482

2. Guanine Phosphoribosyltransferase (GUAPRT), EC 2.4.2.22, 2.4.2.7, 2.4.2.8
   Guanine + 5-Phospho-alpha-D-ribose 1-diphosphate → GMP + Diphosphate  (cytosol)
   Genes: ERR2221272.contigs.RAST.CDS.1994
   Rhea 25427; KEGG R01229; MetaNetX MNXR100409

3. Hypoxanthine Phosphoribosyltransferase (Hypoxanthine) (HXPRT), EC 2.4.2.8
   Hypoxanthine + 5-Phospho-alpha-D-ribose 1-diphosphate → IMP + Diphosphate  (cytosol)
   Genes: ERR2221272.contigs.RAST.CDS.1994
   Rhea 17976; KEGG R01132; MetaNetX MNXR100752

4. uracil phosphoribosyltransferase (UPPRT), EC 2.4.2.9
   5-Phospho-alpha-D-ribose 1-diphosphate + uracil → Diphosphate + UMP  (cytosol)
   Genes: ERR2221272.contigs.RAST.CDS.3693 and unknown gene
   KEGG R00966; MetaNetX MNXR105142